Branched-Chain Amino Acid Biosynthesis in Staphylococcus aureus subsp. aureus MRSA252
Subsystem of Staphylococcus_aureus_subsp._aureus_MRSA252_SEED_model (yw595/SEED), a genome-scale metabolic model of Staphylococcus aureus subsp. aureus MRSA252. It holds 13 reactions and 9 genes.

1. L-threonine ammonia-lyase, EC 4.3.1.19
   L-Threonine -> NH3 + 2-Oxobutyrate  (cytosol)
   Genes: peg.2027

2. (S)-2-Aceto-2-hydroxybutanoate pyruvate-lyase (carboxylating), EC 2.2.1.6
   2-Oxobutyrate + 2-Hydroxyethyl-ThPP <-> TPP + 2-Aceto-2-hydroxybutanoate  (cytosol)
   Genes: peg.2021 and peg.2021 and peg.2700

3. 2-Acetolactate pyruvate-lyase (carboxylating), EC 2.2.1.6
   TPP + ALCTT <-> Pyruvate + 2-Hydroxyethyl-ThPP  (cytosol)
   Genes: peg.2021 and peg.2021 and peg.2700

4. (S)-2-Aceto-2-hydroxybutanoate:NADP+ oxidoreductase (isomerizing), EC 1.1.1.86
   2-Aceto-2-hydroxybutanoate <-> (R)-3-Hydroxy-3-methyl-2-oxopentanoate  (cytosol)
   Genes: peg.2022

5. (R)-2,3-Dihydroxy-3-methylpentanoate:NADP+ oxidoreductase, EC 1.1.1.86
   NADP + 2,3-Dihydroxy-3-methylvalerate <-> NADPH + H+ + (R)-3-Hydroxy-3-methyl-2-oxopentanoate  (cytosol)
   Genes: peg.2022

6. (R)-2,3-Dihydroxy-3-methylbutanoate:NADP+ oxidoreductase, EC 1.1.1.86
   NADP + 2,3-Dihydroxy-isovalerate <-> NADPH + H+ + 2-Oxo-3-hydroxyisovalerate  (cytosol)
   Genes: peg.2022

7. 2-Acetolactate methylmutase, EC 5.4.99.3
   ALCTT <-> 2-Oxo-3-hydroxyisovalerate  (cytosol)
   Genes: peg.2022

8. 2,3-Dihydroxy-3-methylbutanoate hydro-lyase, EC 4.2.1.9
   2,3-Dihydroxy-isovalerate -> H2O + 3-Methyl-2-oxobutanoate  (cytosol)
   Genes: peg.2020

9. 3-Carboxy-3-hydroxy-4-methylpentanoate 3-methyl-2-oxobutanoate-lyase, EC 4.1.3.12
   H2O + Acetyl-CoA + 3-Methyl-2-oxobutanoate -> CoA + H+ + 2-Isopropylmalate  (cytosol)
   Genes: peg.2023

10. 2-Isopropylmalate hydro-lyase, EC 4.2.1.33
   2-Isopropylmalate <-> H2O + 2-Isopropylmaleate  (cytosol)
   Genes: peg.2025

11. 3-Isopropylmalate hydro-lyase, EC 4.2.1.33
   3-Isopropylmalate <-> H2O + 2-Isopropylmaleate  (cytosol)
   Genes: peg.2025 and peg.2026 and peg.2025

12. (R)-2,3-Dihydroxy-3-methylpentanoate hydro-lyase, EC 4.2.1.9
   2,3-Dihydroxy-3-methylvalerate -> H2O + 3MOP  (cytosol)
   Genes: peg.2020

13. 3-Isopropylmalate:NAD+ oxidoreductase, EC 1.1.1.85
   NAD + 3-Isopropylmalate <-> NADH + H+ + 2-isopropyl-3-oxosuccinate  (cytosol)
   Genes: peg.2024

Genes: peg.2025, peg.2023, peg.2022, peg.2027, peg.2020, peg.2021, peg.2700, peg.2024, peg.2026